TBepi3475_SEED_model (joshamilton/Hamilton_acI_2017): genome-scale metabolic model of an organism or community that the file does not name
File TBepi3475.xml in the GitHub repository joshamilton/Hamilton_acI_2017.

The model has 652 reactions, 819 metabolites and 373 genes. Metabolites by compartment: cytosol_0 717, extracellular_0 102.
The model file names no subsystems; reactions are grouped by the subsystem or pathway that their identifiers have in BiGG, VMH, KEGG or MetaCyc, so a group may be only a fragment of its pathway.

Subsystems (reactions, genes):
- Reactions with no subsystem: 191, 124
- Transport: 56, 50
- Exchange and demand reactions: 51, 0
- Purine metabolism: 37, 23
- Fatty acid biosynthesis: 25, 6
- Pyrimidine metabolism: 21, 18
- Glycine, serine and threonine metabolism: 13, 14
- Glycolysis / Gluconeogenesis: 12, 13
- Fatty acid elongation: 12, 2
- Cysteine and methionine metabolism: 11, 11
- Citrate cycle (TCA cycle): 11, 10
- Histidine metabolism: 11, 12
- Folate biosynthesis: 10, 6
- Pantothenate and CoA biosynthesis: 10, 8
- Arginine and proline metabolism: 10, 8
- Valine, leucine and isoleucine biosynthesis: 9, 7
- Valine, leucine and isoleucine degradation: 9, 4
- Nicotinate and nicotinamide metabolism: 9, 9
- Pentose phosphate pathway: 9, 9
- Terpenoid backbone biosynthesis: 9, 6
- Riboflavin metabolism: 8, 5
- Phenylalanine, tyrosine and tryptophan biosynthesis: 8, 8
- Vitamin B6 metabolism: 7, 6
- Pentose and glucuronate interconversions: 6, 5
- Ubiquinone and other terpenoid-quinone biosynthesis: 6, 6
- Alanine, aspartate and glutamate metabolism: 6, 8
- Peptidoglycan biosynthesis: 6, 5
- Amino sugar and nucleotide sugar metabolism: 5, 4
- One carbon pool by folate: 5, 3
- Glycerophospholipid metabolism: 4, 3
- Starch and sucrose metabolism: 4, 3
- Porphyrin and chlorophyll metabolism: 4, 4
- Lysine biosynthesis: 4, 3
- Carotenoid biosynthesis: 3, 1
- D-Glutamine and D-glutamate metabolism: 3, 3
- Pyruvate metabolism: 3, 4
- Phenylalanine metabolism: 2, 2
- Streptomycin biosynthesis: 2, 2
- Thiamine metabolism: 2, 2
- Inositol phosphate metabolism: 2, 1
- Glutathione metabolism: 2, 7
- Tryptophan metabolism: 2, 2
- Galactose metabolism: 2, 2
- long-chain fatty acid activation: 2, 1
- Fatty Acid Degradation: 2, 2
- Glycerolipid metabolism: 2, 2
- Glyoxylate and dicarboxylate metabolism: 2, 2
- pentose phosphate pathway (oxidative branch) I: 1, 1
- Methane metabolism: 1, 1
- superpathway of chorismate metabolism: 1, 1
- beta-Alanine metabolism: 1, 1
- Butanoate metabolism: 1, 1
- glycerol degradation I: 1, 1
- ophiobolin F biosynthesis: 1, 1
- Biosynthesis of siderophore group nonribosomal peptides: 1, 1
- Carbon fixation in photosynthetic organisms: 1, 1
- Tyrosine metabolism: 1, 1
- ATP biosynthesis: 1, 3
- sedoheptulose bisphosphate bypass: 1, 1
- aerobic respiration I (cytochrome c): 1, 1
- Cyanoamino acid metabolism: 1, 2
- superpathway of histidine, purine, and pyrimidine biosynthesis: 1, 1
- enterobacterial common antigen biosynthesis: 1, 3
- Fructose and mannose metabolism: 1, 2
- D-Alanine metabolism: 1, 1
- Nitrogen metabolism: 1, 0
- aminopropanol phosphate biosynthesis II: 1, 0
- Tropane, piperidine and pyridine alkaloid biosynthesis: 1, 0
- Lysine degradation: 1, 0

Biomass reaction GramNegativeBiomass auto biomass: 0.010648 Dianteisoheptadecanoylphosphatidylglycerol + 0.00309647 FAD + 0.00309647 2-Demethylmenaquinone 8 + 0.241799 L-Isoleucine + 0.50987 Glycine + 0.010648 Diisoheptadecanoylphosphatidylethanolamine + 0.00309647 NADP + 0.427934 L-Alanine + Protein biosynthesis + 0.0761465 L-Cysteine + 0.010648 Diisoheptadecanoylphosphatidylglycerol + 0.00309647 Zn2+ + 0.0250106 core oligosaccharide lipid A + 35.5403 H2O + 0.127801 L-Methionine + 0.154519 L-Phenylalanine + 0.0160207 dGTP + 0.0250106 Peptidoglycan polymer (n subunits) + 0.120677 L-Tyrosine + 0.00309647 CoA + 0.010648 Dianteisoheptadecanoylphosphatidylethanolamine + 0.00309647 Siroheme + 0.135407 GTP + 0.00309647 Cl- + 0.00309647 5-Methyltetrahydrofolate + 0.184355 L-Proline + 0.0908319 UTP + 0.00309647 Tetrahydrofolate + 0.00309647 Cu2+ + 0.352233 L-Valine + 0.010648 Stearoylcardiolipin (B. subtilis) + 0.00309647 10-Formyltetrahydrofolate + 0.375389 L-Leucine + 0.00309647 Spermidine + 0.00309647 Mn2+ + 0.00309647 Mg + 0.200831 L-Aspartate + 0.211073 L-Threonine + 0.285438 L-Lysine + 0.00309647 Putrescine + 0.00309647 Sulfate + 0.010648 Phosphatidylglycerol dioctadecanoyl + 0.010648 Isoheptadecanoylcardiolipin (B. subtilis) + 0.0792636 L-Histidine + 0.0472019 L-Tryptophan + RNA transcription + 0.00309647 TPP + 0.200831 L-Asparagine + 0.0250106 Bactoprenyl diphosphate + 0.179456 L-Serine + 0.219088 L-Glutamine + DNA replication + 0.00309647 Riboflavin + 0.00309647 Ca2+ + 0.0160207 dCTP + 0.00309647 Fe2+ + 0.010648 Anteisoheptadecanoylcardiolipin (B. subtilis) + 0.00309647 GSH + 0.00309647 Pyridoxal phosphate + 0.00309647 NAD + 0.00309647 Calomide + 0.00309647 Menaquinone 8 + 0.0160207 TTP + 0.00309647 Co2+ + 0.00309647 K+ + 0.0160207 dATP + 0.00309647 Ubiquinone-8 + 40.1102 ATP + 0.00309647 fe3 + 0.00309647 ACP + 0.00309647 S-Adenosyl-L-methionine + 0.0841036 CTP + 0.010648 phosphatidylethanolamine dioctadecanoyl + 0.246697 L-Arginine + 0.00309647 Heme + 0.219088 L-Glutamate => 40 ADP + 0.0250106 Peptidoglycan polymer (n-1 subunits) + 0.00309647 Dimethylbenzimidazole + 40 H+ + 0.00309647 Cobinamide + 0.00309647 apo-ACP + Biomass + 0.484601 PPi + 39.9969 Phosphate